One subsystem of Path2Models BMID000000141216, a genome-scale metabolic model of Sulfurimonas denitrificans (strain ATCC 33889 / DSM 1251): 26 reactions and 39 genes.
The model assigns no subsystems; reactions are grouped by the KEGG pathway of their KEGG reaction, so a group may be only a fragment of its pathway. Arrows are two-way because the pipeline did not curate directions.

1. L-Glutamate:ammonia ligase (ADP-forming), EC 6.3.1.2
   H(+) + L-glutamine zwitterion + ADP + phosphate <=> NH4(+) + ATP + L-glutamate  (intracellular)
   Genes: Suden_1889 or MetaCyc_GH9P_1944_MONOMER

2. L-Glutamate:NADP+ oxidoreductase (transaminating), EC 1.4.1.13
   H(+) + 2-oxoglutarate + L-glutamine zwitterion + NADPH <=> NADP(+) + 2 L-glutamate  (intracellular)
   Genes: Suden_1175 or Suden_1176 or Suden_1134 or Suden_1510 or Suden_0163 or Suden_0186 or Suden_0200 or MetaCyc_GH9P_1219_MONOMER or MetaCyc_GH9P_1220_MONOMER or MetaCyc_GH9P_1879_MONOMER

3. L-glutamate:NAD+ oxidoreductase (transaminating), EC 1.4.1.14
   H(+) + NADH(2-) + 2-oxoglutarate + L-glutamine zwitterion <=> NAD(+) + 2 L-glutamate  (intracellular)
   Genes: Suden_1175 or Suden_1176 or Suden_1134 or Suden_1510 or Suden_0163 or Suden_0186 or Suden_0200

4. L-Glutamate:NADP+ oxidoreductase (deaminating), EC 1.4.1.13, 1.4.1.2, 1.4.1.3, 1.4.1.4
   H2O + NADP(+) + L-glutamate <=> H(+) + NH4(+) + 2-oxoglutarate + NADPH  (intracellular)
   Genes: Suden_1510 or Suden_1134 or Suden_1175 or Suden_1176 or MetaCyc_GH9P_1219_MONOMER or MetaCyc_GH9P_1220_MONOMER or MetaCyc_GH9P_1559_MONOMER or MetaCyc_GH9P_1879_MONOMER

5. L-glutamate:NAD+ oxidoreductase (deaminating), EC 1.4.1.2, 1.4.1.3, 1.4.1.4
   H2O + NAD(+) + L-glutamate <=> H(+) + NADH(2-) + NH4(+) + 2-oxoglutarate  (intracellular)
   Genes: Suden_1510 or Suden_1134 or Suden_1175 or Suden_1176

6. L-glutamate:ferredoxin oxidoreductase (transaminating), EC 1.4.7.1
   2 H(+) + 2 reduced ferredoxin + 2-oxoglutarate + L-glutamine zwitterion <=> 2 oxidized ferredoxin + 2 L-glutamate  (intracellular)
   Genes: MetaCyc_GH9P_1175_MONOMER

7. Ammonia:ferredoxin oxidoreductase, EC 1.7.7.1
   7 H(+) + nitrite + 6 reduced ferredoxin <=> NH4(+) + 6 oxidized ferredoxin + 2 H2O  (intracellular)
   Genes: Suden_0159 or Suden_1241 or MetaCyc_GH9P_164_MONOMER or MetaCyc_GH9P_1289_MONOMER

8. nitrite:ferredoxin oxidoreductase, EC 1.7.7.2
   nitrite + 2 oxidized ferredoxin + H2O <=> 2 reduced ferredoxin + nitrate  (intracellular)
   Genes: Suden_1514 or Suden_1517 or MetaCyc_GH9P_1563_MONOMER or MetaCyc_GH9P_1566_MONOMER or MetaCyc_GH9P_1570_MONOMER

9. nitrite:acceptor oxidoreductase, EC 1.7.99.4
   nitrite + H2O + an oxidized electron acceptor <=> nitrate + AH2  (intracellular)
   Genes: Suden_1514 or Suden_1517 or MetaCyc_GH9P_1563_MONOMER or MetaCyc_GH9P_1566_MONOMER or MetaCyc_GH9P_1570_MONOMER

10. nitrite:NAD+ oxidoreductase, EC 1.17.3.2, 1.7.1.1, 1.7.1.2
   H(+) + NADH(2-) + nitrate <=> nitrite + H2O + NAD(+)  (intracellular)
   Genes: Suden_1514 or Suden_1517 or MetaCyc_GH9P_1563_MONOMER or MetaCyc_GH9P_1566_MONOMER or MetaCyc_GH9P_1570_MONOMER

11. ammonia:NAD+ oxidoreductase, EC 1.7.1.10, 1.7.99.1
   2 H(+) + NADH(2-) + hydroxylamine <=> NH4(+) + H2O + NAD(+)  (intracellular)
   Genes: Suden_1985

12. nitrous-oxide:NAD+ oxidoreductase, EC 1.7.1.14, 1.7.2.5, 1.7.99.7
   H2O + dinitrogen oxide + NAD(+) <=> H(+) + NADH(2-) + 2 nitric oxide  (intracellular)
   Genes: Suden_1983 or Suden_1984

13. NIRBD-RXN.c, EC 1.6.6.-, 1.7.1.4
   5 H(+) + 3 NADH(2-) + nitrite <=> NH4(+) + 2 H2O + 3 NAD(+)  (intracellular)
   Genes: Suden_0159 or Suden_1241

14. R09809, EC 1.7.1.14
   H2O + dinitrogen oxide <=> NH4(+) + nitric oxide  (intracellular)
   Genes: Suden_1983 or Suden_1984

15. Nitrite reductase (NAD(P)H), EC 1.7.1.4
   5 H(+) + nitrite + 3 NADPH <=> NH4(+) + 2 H2O + 3 NADP(+)  (intracellular)
   Genes: Suden_0159 or Suden_1241 or MetaCyc_GH9P_2043_MONOMER

16. nitrite:NADP+ oxidoreductase, EC 1.7.1.1, 1.7.1.2, 1.7.1.3
   H(+) + nitrate + NADPH <=> nitrite + H2O + NADP(+)  (intracellular)
   Genes: Suden_1514 or Suden_1517 or MetaCyc_GH9P_1563_MONOMER or MetaCyc_GH9P_1566_MONOMER or MetaCyc_GH9P_1570_MONOMER

17. nitrous-oxide:NADP+ oxidoreductase, EC 1.7.1.14, 1.7.2.5
   H2O + NADP(+) + dinitrogen oxide <=> H(+) + 2 nitric oxide + NADPH  (intracellular)
   Genes: Suden_1983 or Suden_1984

18. nitric-oxide:ferricytochrome-c oxidoreductase, EC 1.7.2.1
   H2O + nitric oxide + ferricytochrome c <=> H(+) + nitrite + ferrocytochrome c  (intracellular)
   Genes: Suden_1985

19. nitrogen:ferricytochrome-c oxidoreductase (N2O-forming), EC 1.7.2.4
   H2O + 2 ferricytochrome c + dinitrogen <=> 2 H(+) + 2 ferrocytochrome c + dinitrogen oxide  (intracellular)
   Genes: Suden_1298 or Suden_1770

20. nitrous-oxide:ferricytochrome-c oxidoreductase, EC 1.7.2.5
   H2O + 2 ferricytochrome c + dinitrogen oxide <=> 2 H(+) + 2 nitric oxide + 2 ferrocytochrome c  (intracellular)
   Genes: Suden_1983 or Suden_1984

21. ammonia:ferricytochrome-c oxidoreductase, EC 1.7.2.2
   6 H(+) + nitrite + 6 ferrocytochrome c <=> NH4(+) + 2 H2O + 6 ferricytochrome c  (intracellular)
   Genes: Suden_0159 or Suden_1241

22. Nitrile aminohydrolase, EC 3.5.5.1, 3.5.5.2, 3.5.5.5, 3.5.5.7
   2 H2O + a nitrile <=> NH4(+) + fatty acid anion  (intracellular)
   Genes: MetaCyc_GH9P_14_MONOMER or MetaCyc_GH9P_627_MONOMER or MetaCyc_GH9P_640_MONOMER or MetaCyc_GH9P_796_MONOMER or MetaCyc_GH9P_1899_MONOMER

23. nitric-oxide:oxidized azurin oxidoreductase, EC 1.7.2.1
   H2O + nitric oxide + an oxidized azurin <=> H(+) + nitrite + a reduced azurin  (intracellular)
   Genes: Suden_1985

24. ethylnitronate:oxygen 2-oxidoreductase (nitrite-forming), EC 1.13.12.16
   H(+) + nitrite + H2O + flavin mononucleotide + acetaldehyde <=> FMNH2 + nitroethane + dioxygen  (intracellular)
   Genes: Suden_0721

25. R09808, EC 1.7.1.14
   dinitrogen oxide + dinitrogen <=> hydrogen azide + nitric oxide  (intracellular)
   Genes: Suden_1983 or Suden_1984

26. carbonate hydro-lyase (carbon-dioxide-forming), EC 1.6.5.4, 4.2.1.1
   H(+) + bicarbonate <=> CO(2) + H2O  (intracellular)
   Genes: Suden_0162 or Suden_1236 or MetaCyc_GH9P_167_MONOMER or MetaCyc_GH9P_1284_MONOMER

Genes: Suden_1175, Suden_1176, Suden_1134, Suden_1510, Suden_0163, Suden_0186, Suden_0200, MetaCyc_GH9P_1219_MONOMER, MetaCyc_GH9P_1220_MONOMER, MetaCyc_GH9P_1879_MONOMER, MetaCyc_GH9P_1559_MONOMER, Suden_1889, MetaCyc_GH9P_1944_MONOMER, Suden_1514, Suden_1517, MetaCyc_GH9P_1563_MONOMER, MetaCyc_GH9P_1566_MONOMER, MetaCyc_GH9P_1570_MONOMER, Suden_0721, Suden_1985, Suden_0159, Suden_1241, MetaCyc_GH9P_164_MONOMER, MetaCyc_GH9P_1289_MONOMER, Suden_1298, Suden_1770, Suden_0162, Suden_1236, MetaCyc_GH9P_167_MONOMER, MetaCyc_GH9P_1284_MONOMER, Suden_1983, Suden_1984, MetaCyc_GH9P_2043_MONOMER, MetaCyc_GH9P_1175_MONOMER, MetaCyc_GH9P_14_MONOMER, MetaCyc_GH9P_627_MONOMER, MetaCyc_GH9P_640_MONOMER, MetaCyc_GH9P_796_MONOMER, MetaCyc_GH9P_1899_MONOMER

Subsystem: Nitrogen metabolism